One subsystem of AGORA2 Streptococcus pneumoniae Hungary19A 6, a genome-scale metabolic model of Streptococcus pneumoniae Hungary19A 6, version 2.01: 29 reactions and 27 genes.

reaction | equation | compartment | EC | gene rule | PMID
6-phospho-beta-glucosidase | Water + Salicin 6-phosphate → 2-(Hydroxymethyl)phenol + D-Glucose 6-phosphate | cytosol | 3.2.1.86 | SPH_RS04035 or SPH_RS03290 | -
alpha-D-Glucose 6-phosphate ketol-isomerase | D-Glucose 6-phosphate ⇌ beta-D-glucose 6-phosphate | cytosol | 5.3.1.9 | SPH_RS11060 | -
beta-D-Glucose 6-phosphate ketol-isomerase | beta-D-glucose 6-phosphate ⇌ D-Fructose 6-phosphate | cytosol | 5.3.1.9 | SPH_RS11060 | -
Phosphofructokinase | ATP + D-Fructose 6-phosphate → ADP + D-Fructose 1,6-bisphosphate + proton | cytosol | 2.7.1.11 | 487214.5.1015_22.peg | -
Fructose-Bisphosphate Aldolase | D-Fructose 1,6-bisphosphate ⇌ Dihydroxyacetone phosphate + Glyceraldehyde 3-phosphate | cytosol | 4.1.2.13 | 487214.5.702_5.peg | -
Triose-Phosphate Isomerase | Dihydroxyacetone phosphate ⇌ Glyceraldehyde 3-phosphate | cytosol | 5.3.1.1 | 487214.5.1691_45.peg | -
glyceraldehyde-3-phosphate dehydrogenase (NADP+) irreversible | Glyceraldehyde 3-phosphate + Water + Nicotinamide adenine dinucleotide phosphate → 3-Phospho-D-glycerate + 2 proton + Nicotinamide adenine dinucleotide phosphate - reduced | cytosol | - | SPH_RS05880 | -
Phosphoglycerate Kinase | 3-Phospho-D-glycerate + ATP ⇌ 3-Phospho-D-glyceroyl phosphate + ADP | cytosol | 2.7.2.3 | 487214.5.612_30.peg | -
Glyceraldehyde-3-Phosphate Dehydrogenase | Glyceraldehyde 3-phosphate + Nicotinamide adenine dinucleotide + hydrogenphosphate ⇌ 3-Phospho-D-glyceroyl phosphate + proton + Nicotinamide adenine dinucleotide - reduced | cytosol | 1.2.1.12, 1.2.1.59 | 487214.5.2158_11.peg | -
D-Glyceraldehyde-3-phosphate:NADP+ oxidoreductase(phosphorylating) | Glyceraldehyde 3-phosphate + Nicotinamide adenine dinucleotide phosphate + hydrogenphosphate ⇌ 3-Phospho-D-glyceroyl phosphate + proton + Nicotinamide adenine dinucleotide phosphate - reduced | cytosol | 1.2.1.13, 1.2.1.59 | 487214.5.1219_12.peg | -
Phosphoglycerate Mutase | D-Glycerate 2-phosphate ⇌ 3-Phospho-D-glycerate | cytosol | 5.4.2.1, 5.4.2.11, 5.4.2.12 | 487214.5.1773_33.peg | -
Glucose-6-Phosphate Isomerase | D-Glucose 6-phosphate ⇌ D-Fructose 6-phosphate | cytosol | 5.3.1.9 | 487214.5.2231_27.peg | -
Phosphoglucomutase | D-Glucose 1-phosphate ⇌ D-Glucose 6-phosphate | cytosol | 5.4.2.2, 5.4.2.5, 5.4.2.8 | SPH_RS07805 | -
Salicin 6 phosphate glucohydrolase | Water + Salicin 6-phosphate → 2-(Hydroxymethyl)phenol + beta-D-glucose 6-phosphate | cytosol | 3.2.1.86 | SPH_RS03290 or SPH_RS04035 | -
Arbutin 6-phosphate glucohydrolase | Arbutin 6-phosphate + Water → D-Glucose 6-phosphate + Hydroquinone | cytosol | 3.2.1.86 | SPH_RS03290 or SPH_RS04035 | -
Arbutin 6-phosphate glucohydrolase | Arbutin 6-phosphate + Water → beta-D-glucose 6-phosphate + Hydroquinone | cytosol | 3.2.1.86 | SPH_RS03290 or SPH_RS04035 | -
Acetyl Coenzyme A Synthetase | Acetate + ATP + Coenzyme A → Acetyl-CoA + AMP + Diphosphate | cytosol | 6.2.1.1 | - | -
alcohol dehydrogenase (ethanol) | Ethanol + Nicotinamide adenine dinucleotide ⇌ Acetaldehyde + proton + Nicotinamide adenine dinucleotide - reduced | cytosol | 1.1.1.1, 1.1.1.71 | SPH_RS10680 or SPH_RS01955 or SPH_RS09625 | -
6-phospho-beta-glucosidase | 6-Phospho-beta-D-glucosyl-(1,4)-D-glucose + Water → D-Glucose 6-phosphate + D-glucose | cytosol | 3.2.1.86 | SPH_RS04035 or SPH_RS03290 | -
aldose 1-epimerase (glucose), reversible | beta D-glucose ⇌ D-glucose | cytosol | 5.1.3.3 | SPH_RS00825 | -
Hexokinase (D-Glucose:ATP) | ATP + D-glucose → ADP + D-Glucose 6-phosphate + proton | cytosol | 2.7.1.1, 2.7.1.2 | SPH_RS03705 | -
Enolase | D-Glycerate 2-phosphate ⇌ Water + Phosphoenolpyruvate | cytosol | 4.2.1.11 | 487214.5.1228_3.peg | -
Pyruvate Kinase | ADP + proton + Phosphoenolpyruvate → ATP + Pyruvate | cytosol | 2.7.1.40 | 487214.5.1016_36.peg | -
L-Lactate Dehydrogenase | L-lactate + Nicotinamide adenine dinucleotide ⇌ proton + Nicotinamide adenine dinucleotide - reduced + Pyruvate | cytosol | 1.1.1.27 | SPH_RS06470 | -
fructose-1-phosphate kinase | ATP + D-Fructose 1-phosphate → ADP + D-Fructose 1,6-bisphosphate + proton | cytosol | 2.7.1.56 | SPH_RS04740 and SPH_RS06340 | -
glucose-1-phosphate adenylyltransferase | ATP + D-Glucose 1-phosphate + proton → ADP alpha-D-glucoside(2-) + Diphosphate | cytosol | 2.7.7.27 | SPH_RS05895 and SPH_RS05890 | -
ATPD-glucose 6-phosphotransferase | ATP + beta D-glucose → ADP + beta-D-glucose 6-phosphate + proton | cytosol | 2.7.1.1 | SPH_RS03705 | -
pyruvate dehydrogenase (dihydrolipoamide dehydrogenase) | dihydrolipoamide + Nicotinamide adenine dinucleotide → proton + lipoamide + Nicotinamide adenine dinucleotide - reduced | cytosol | 1.8.1.4 | SPH_RS08255 | -
Phosphofructokinase | ATP + D-Tagatose 6-phosphate → ADP + proton + D-Tagatose 1,6-biphosphate | cytosol | 2.7.1.11 | (SPH_RS04740 and SPH_RS06340) or SPH_RS04850 | -

Genes: SPH_RS04035, SPH_RS03290, SPH_RS10680, SPH_RS01955, SPH_RS09625, SPH_RS05880, 487214.5.1228_3.peg, 487214.5.702_5.peg, SPH_RS04740, SPH_RS06340, SPH_RS11060, SPH_RS00825, 487214.5.2158_11.peg, 487214.5.1219_12.peg, SPH_RS05895, SPH_RS05890, SPH_RS03705, SPH_RS06470, SPH_RS08255, 487214.5.1015_22.peg, SPH_RS04850, 487214.5.2231_27.peg, 487214.5.612_30.peg, 487214.5.1773_33.peg, SPH_RS07805, 487214.5.1016_36.peg, 487214.5.1691_45.peg

Subsystem: Glycolysis/gluconeogenesis